Glycerophospholipid metabolism - Bacillus cereus ATCC 10987
KEGG pathway bca00564
Organism: Bacillus cereus ATCC 10987 (Prokaryotes > Bacteria > Bacilli > Bacillus)
The steps and any description are KEGG's general ones. This genome's genes are matched to them by orthology.
Class: Metabolism > Lipid metabolism

## Reactions
- 1,2-Diacyl-sn-glycerol => Phosphatidate. ATP + 1,2-Diacyl-sn-glycerol <=> ADP + Phosphatidate (R02240, EC 2.7.1.107). Catalysed by diacylglycerol kinase (ATP): BCE_0352.
- Phosphatidylcholine => Choline phosphate + 1,2-Diacyl-sn-glycerol. Phosphatidylcholine + H2O <=> 1,2-Diacyl-sn-glycerol + Choline phosphate (R01312, EC 3.1.4.3). Catalysed by phospholipase C: plC (BCE_0744).
- sn-Glycerol 3-phosphate <=> Glycerone phosphate. sn-Glycerol 3-phosphate + NAD+ <=> Glycerone phosphate + NADH + H+ (R00842, EC 1.1.1.94). Catalysed by glycerol-3-phosphate dehydrogenase (NAD(P)+): gpsA (BCE_1632).
- 1-Acyl-sn-glycerol 3-phosphate => Phosphatidate. Phosphatidate + CoA <=> 1-Acyl-sn-glycerol 3-phosphate + Acyl-CoA (R02241, EC 2.3.1.51). Catalysed by 1-acyl-sn-glycerol-3-phosphate acyltransferase: BCE_2270, BCE_0230.
- sn-Glycerol 3-phosphate <=> Glycerone phosphate. sn-Glycerol 3-phosphate + NADP+ <=> Glycerone phosphate + NADPH + H+ (R00844, EC 1.1.1.94). Catalysed by glycerol-3-phosphate dehydrogenase (NAD(P)+): gpsA.
- sn-Glycerol 3-phosphate <=> Glycerone phosphate. sn-Glycerol 3-phosphate + FAD <=> Glycerone phosphate + FADH2 (R00848, EC 1.1.5.3). Catalysed by glycerol-3-phosphate dehydrogenase: glpD (BCE_1126).
- sn-Glycerol 3-phosphate => 1-Acyl-sn-glycerol 3-phosphate. Acyl phosphate + sn-Glycerol 3-phosphate <=> 1-Acyl-sn-glycerol 3-phosphate + Orthophosphate (R12241, EC 2.3.1.275). Catalysed by acyl phosphate:glycerol-3-phosphate acyltransferase: BCE_3624.
- Phosphatidylethanolamine => Ethanolamine phosphate + 1,2-Diacyl-sn-glycerol. Phosphatidylethanolamine + H2O <=> 1,2-Diacyl-sn-glycerol + Ethanolamine phosphate (R02052, EC 3.1.4.3). Catalysed by phospholipase C: plC.
- Phosphatidylglycerol => 1,2-Diacyl-sn-glycerol + 1,2-Diacyl-sn-glycerol. Phosphatidylglycerol + H2O <=> 1,2-Diacyl-sn-glycerol + sn-Glycerol 3-phosphate (R02027, EC 3.1.4.3). Catalysed by phospholipase C: plC.

## Modules complete in this genome
- Phosphatidylethanolamine (PE) biosynthesis, PA => PS => PE (M00093)
